KBase model GCF_000723465.1: Lysine biosynthesis
Organism: Ruminococcus bicirculans (ex Wegman et al. 2014)
6 reactions and 3 genes.
The model file names no subsystems; reactions are grouped by the subsystem or pathway that their identifiers have in BiGG, VMH, KEGG or MetaCyc, so a group may be only a fragment of its pathway.

1. rxn03012 (rxn03012_c0), EC 3.5.99.-
   L-2-Amino-6-oxopimelate → H2O + H+ + tetrahydrodipicolinate  (cytosol)
   KEGG R04336

2. UDP-N-acetylmuramoyl-L-alanyl-D-glutamate:(L)-meso-2,6-diaminoheptanedioate gamma-ligase (ADP-forming) (rxn02011_c0), EC 6.3.2.13
   ATP + meso-2,6-Diaminopimelate + UDP-N-acetylmuramoyl-L-alanyl-D-glutamate → ADP + Phosphate + H+ + UDP-N-acetylmuramoyl-L-alanyl-D-gamma-glutamyl-meso-2-6-diaminopimelate  (cytosol)
   Genes: RBI_RS01510
   KEGG R02788

3. UDP-N-acetylmuramoyl-L-alanyl-D-glutamyl-meso-2,6-diaminoheptanedioate:D-alanyl-D-alanine ligase(ADP-forming) (rxn03164_c0), EC 6.3.2.10, 6.3.2.15
   ATP + Ala-Ala + UDP-N-acetylmuramoyl-L-alanyl-D-gamma-glutamyl-meso-2-6-diaminopimelate → ADP + Phosphate + H+ + UDP-N-acetylmuramoyl-L-alanyl-D-glutamyl-6-carboxy-L-lysyl-D-alanyl- D-alanine  (cytosol)
   KEGG R04617

4. meso-2,6-diaminoheptanedioate carboxy-lyase (L-lysine-forming) (rxn00313_c0), EC 4.1.1.20
   H+ + meso-2,6-Diaminopimelate → CO2 + L-Lysine  (cytosol)
   Genes: RBI_RS05470
   KEGG R00451

5. LL-2,6-diaminoheptanedioate:2-oxoglutarate aminotransferase (rxn07441_c0), EC 2.6.1.83
   2-Oxoglutarate + LL-2,6-Diaminopimelate → H2O + L-Glutamate + H+ + tetrahydrodipicolinate  (cytosol)
   Genes: RBI_RS10575
   KEGG R07613

6. 2,3,4,5-Tetrahydrodipicolinate:NADP+ oxidoreductase (rxn02929_c0), EC 1.3.1.26
   NADPH + H+ + Dihydrodipicolinate → NADP + tetrahydrodipicolinate  (cytosol)
   KEGG R04199

Genes: RBI_RS01510, RBI_RS05470, RBI_RS10575